Biosynthesis of siderophore group nonribosomal peptides in Shewanella baltica (strain OS223)
Subsystem of Path2Models BMID000000141996, a genome-scale metabolic model of Shewanella baltica (strain OS223). It holds 1 reaction and 2 genes.
The model assigns no subsystems; reactions are grouped by the KEGG pathway of their KEGG reaction, so a group may be only a fragment of its pathway. Arrows are two-way because the pipeline did not curate directions.

1. chorismate hydroxymutase, EC 5.4.4.2, 5.4.99.6
   chorismate(2-) <-> isochorismate(2-)  (intracellular)
   Genes: Sbal223_4256 or MetaCyc_GJ6Y_4389_MONOMER